One subsystem of Tepidimicrobiaceae_MAG_11__testmultiplegenomes_RAST_fbamodel_SEED_model (TheMEMOLab/SalmonMicrobialGenomeAtlas_SMGA), a genome-scale metabolic model of an organism or community that the file does not name: 9 reactions and 14 genes.
The model file names no subsystems; reactions are grouped by the subsystem or pathway that their identifiers have in BiGG, VMH, KEGG or MetaCyc, so a group may be only a fragment of its pathway.

reaction | equation | compartment | EC | gene rule | PMID
acetyl CoA L serine O acetyltransferase | Acetyl-CoA + L-Serine -> CoA + O-Acetyl-L-serine | cytosol_0 | 2.3.1.30 | Tepidimicrobiaceae_MAG_11__testmultiplegenomes.RAST.CDS.1452 | -
O3 acetyl L serine hydrogen sulfide 2 amino 2 carboxyethyltransferase | H2S + O-Acetyl-L-serine -> Acetate + L-Cysteine | cytosol_0 | 2.5.1.47, 2.5.1.65 | Tepidimicrobiaceae_MAG_11__testmultiplegenomes.RAST.CDS.1453 | -
L-Cysteine:2-oxoglutarate aminotransferase | 2-Oxoglutarate + L-Cysteine <-> L-Glutamate + Mercaptopyruvate | cytosol_0 | 2.6.1.1, 2.6.1.3 | Tepidimicrobiaceae_MAG_11__testmultiplegenomes.RAST.CDS.538 or Tepidimicrobiaceae_MAG_11__testmultiplegenomes.RAST.CDS.2041 or Tepidimicrobiaceae_MAG_11__testmultiplegenomes.RAST.CDS.822 | -
S-Adenosyl-L-homocysteine hydrolase | S-Adenosyl-homocysteine + H2O -> Homocysteine + Adenosine | cytosol_0 | 3.3.1.1 | unknown gene | -
5-Methyltetrahydrofolate:L-homocysteine S-methyltransferase | Homocysteine + 5-Methyltetrahydrofolate <-> L-Methionine + Tetrahydrofolate | cytosol_0 | 2.1.1.13 | (Tepidimicrobiaceae_MAG_11__testmultiplegenomes.RAST.CDS.141 or Tepidimicrobiaceae_MAG_11__testmultiplegenomes.RAST.CDS.6) or Tepidimicrobiaceae_MAG_11__testmultiplegenomes.RAST.CDS.7 | -
ATP L methionine S adenosyltransferase | H2O + ATP + L-Methionine -> Phosphate + PPi + S-Adenosyl-L-methionine + H+ | cytosol_0 | 2.5.1.6 | Tepidimicrobiaceae_MAG_11__testmultiplegenomes.RAST.CDS.1582 | -
S adenosyl L methionine carboxy lyase 5 deoxy 5 adenosyl3 aminopropylmethylsulfonium forming | S-Adenosyl-L-methionine + H+ -> CO2 + S-Adenosylmethioninamine | cytosol_0 | 4.1.1.50 | Tepidimicrobiaceae_MAG_11__testmultiplegenomes.RAST.CDS.516 or Tepidimicrobiaceae_MAG_11__testmultiplegenomes.RAST.CDS.878 | -
S-Adenosylmethioninamine:putrescine 3-aminopropyltransferase | Putrescine + S-Adenosylmethioninamine -> H+ + 5-Methylthioadenosine + Spermidine | cytosol_0 | 2.5.1.16 | Tepidimicrobiaceae_MAG_11__testmultiplegenomes.RAST.CDS.879 or Tepidimicrobiaceae_MAG_11__testmultiplegenomes.RAST.CDS.1605 | -
L-methionine:oxidized-thioredoxin S-oxidoreductase | H2O + L-Methionine + trdox <-> L-Methionine S-oxide + trdrd | cytosol_0 | 1.8.4.13, 1.8.4.14 | Tepidimicrobiaceae_MAG_11__testmultiplegenomes.RAST.CDS.1731 | -

Genes: Tepidimicrobiaceae_MAG_11__testmultiplegenomes.RAST.CDS.1452, Tepidimicrobiaceae_MAG_11__testmultiplegenomes.RAST.CDS.1453, Tepidimicrobiaceae_MAG_11__testmultiplegenomes.RAST.CDS.1582, Tepidimicrobiaceae_MAG_11__testmultiplegenomes.RAST.CDS.538, Tepidimicrobiaceae_MAG_11__testmultiplegenomes.RAST.CDS.2041, Tepidimicrobiaceae_MAG_11__testmultiplegenomes.RAST.CDS.822, Tepidimicrobiaceae_MAG_11__testmultiplegenomes.RAST.CDS.1731, Tepidimicrobiaceae_MAG_11__testmultiplegenomes.RAST.CDS.141, Tepidimicrobiaceae_MAG_11__testmultiplegenomes.RAST.CDS.6, Tepidimicrobiaceae_MAG_11__testmultiplegenomes.RAST.CDS.7, Tepidimicrobiaceae_MAG_11__testmultiplegenomes.RAST.CDS.879, Tepidimicrobiaceae_MAG_11__testmultiplegenomes.RAST.CDS.1605, Tepidimicrobiaceae_MAG_11__testmultiplegenomes.RAST.CDS.516, Tepidimicrobiaceae_MAG_11__testmultiplegenomes.RAST.CDS.878

Subsystem: Cysteine and methionine metabolism